One subsystem of all_models_refined (auz107/DS_Lab), a genome-scale metabolic model of Aspergillus niger: 11 reactions.

reaction | equation | compartment | EC | gene rule | PMID
3-hydroxy-3-methylglutaryl coenzyme A synthase | Acetoacetyl-CoA + Acetyl-CoA + H2O <=> CoA + (S)-3-Hydroxy-3-methylglutaryl-CoA | several | - | - | -
3-hydroxy-3-methylglutaryl-coenzyme A (HMG-CoA) reductase isozyme | (S)-3-Hydroxy-3-methylglutaryl-CoA + 2 NADPH <=> CoA + (R)-Mevalonate + 2 NADP(+) | several | - | - | -
Mevalonate kinase | ATP + (R)-Mevalonate => ADP + (R)-5-Phosphomevalonate | several | - | - | -
Phosphomevalonate kinase | ATP + (R)-5-Phosphomevalonate => ADP + (R)-5-Diphosphomevalonate | several | - | - | -
Diphosphomevalonate decarboxylase | ATP + (R)-5-Diphosphomevalonate => ADP + CO2 + Isopentenyl diphosphate + Orthophosphate | several | - | - | -
Isopentenyl diphosphate:dimethylallyl diphosphate isomerase (IPP isomerase) | Isopentenyl diphosphate <=> Dimethylallyl diphosphate | several | - | - | -
Prenyltransferase | Dimethylallyl diphosphate + Isopentenyl diphosphate => Geranyl diphosphate + Pyrophosphate | several | - | - | -
Farnesyl diphosphate synthetase (FPP synthetase) | Geranyl diphosphate + Isopentenyl diphosphate => trans,trans-Farnesyl diphosphate + Pyrophosphate | several | - | - | -
Squalene synthase | 2 trans,trans-Farnesyl diphosphate + NADPH => NADP(+) + 2 Pyrophosphate + Squalene | several | - | - | -
Squalene monooxygenase | NADPH + Oxygen + Squalene => H2O + NADP(+) + (S)-2,3-Epoxysqualene | several | - | - | -
2,3-oxidosqualene-lanosterol cyclase | (S)-2,3-Epoxysqualene => Lanosterol | several | - | - | -

Subsystem: Biosynthesis of Lanosterol